One carbon pool by folate in an organism or community that the file does not name
Subsystem of iBsu1103 (opencobra/m_model_collection), a genome-scale metabolic model of an organism or community that the file does not name. It holds 7 reactions and 4 genes.
The model file names no subsystems; reactions are grouped by the subsystem or pathway that their identifiers have in BiGG, VMH, KEGG or MetaCyc, so a group may be only a fragment of its pathway.

- 5-Methyltetrahydrofolate + NADP <-> 5-10-Methylenetetrahydrofolate + NADPH + H+ in the cytosol. 5-methyltetrahydrofolate:NADP+ oxidoreductase (EC 1.5.1.20), encoded by peg.1101.
- 5-10-Methylenetetrahydrofolate + NADP <-> NADPH + 5-10-Methenyltetrahydrofolate in the cytosol. 5,10-methylenetetrahydrofolate:NADP+ oxidoreductase (EC 1.5.1.5), encoded by peg.2435.
- H2O + 5-10-Methenyltetrahydrofolate <-> 10-Formyltetrahydrofolate + H+ in the cytosol. 5,10-Methenyltetrahydrofolate 5-hydrolase(decyclizing) (EC 3.5.4.9), encoded by peg.2435.
- Formate + ATP + Tetrahydrofolate <-> 10-Formyltetrahydrofolate + Phosphate + ADP in the cytosol. Formate:tetrahydrofolate ligase (ADP-forming) (EC 6.3.4.3), encoded by peg.2435.
- 5-Formyltetrahydrofolate + ATP -> 5-10-Methenyltetrahydrofolate + Phosphate + ADP in the cytosol. 5-Formyltetrahydrofolate cyclo-ligase (ADP-forming) (EC 6.3.3.2), encoded by peg.2493.
- Tetrahydrofolate + NADP <-> NADPH + Dihydrofolate + H+ in the cytosol. 5,6,7,8-Tetrahydrofolate:NADP+ oxidoreductase (EC 1.5.1.3), encoded by peg.2187.
- NADP + Dihydrofolate <-> NADPH + Folate + H+ in the cytosol. Dihydrofolate:NADP+ oxidoreductase (EC 1.5.1.3), encoded by peg.2187.

Genes: peg.2435, peg.1101, peg.2493, peg.2187